newmethylococcus (xinlia/BuildGEM): D-Glutamine and D-glutamate metabolism
Organism: an organism or community that the file does not name
3 reactions and 3 genes.

1. UDP-N-acetylmuramate:L-alanine ligase (ADP-forming) (R03193), EC 6.3.2.8
   UDP-N-acetylmuramic acid; + ATP + L-Alanine → Adenosine 5'-diphosphate + Phosphoric acid + UDP-N-acetyl-alpha-D-muramoyl-L-alanine  (cytoplasm)
   Genes: MCA2428

2. UDP-N-acetylmuramoyl-L-alanine:D-glutamate ligase(ADP-forming) (R02783), EC 6.3.2.9
   ATP + UDP-N-acetyl-alpha-D-muramoyl-L-alanine + D-Glutamic acid → Adenosine 5'-diphosphate + Phosphoric acid + UDP-N-acetyl-alpha-D-muramoyl-L-alanyl-D-glutamate  (cytoplasm)
   Genes: MCA2431

3. glutamate racemase (R00260), EC 5.1.1.3
   L-Glutamic acid ⇌ D-Glutamic acid  (cytoplasm)
   Genes: MCA1276